Lysine biosynthesis in Latilactobacillus sakei
Subsystem of Lactobacillus sakei strain FAM18311 (Tjmoutinho/Lactobacillus), a genome-scale metabolic model of Latilactobacillus sakei. It holds 3 reactions.
The model file names no subsystems; reactions are grouped by the subsystem or pathway that their identifiers have in BiGG, VMH, KEGG or MetaCyc, so a group may be only a fragment of its pathway.

1. rxn03012 (rxn03012_c), EC 3.5.99.-
   L-2-Amino-6-oxopimelate => H2O + H+ + tetrahydrodipicolinate  (cytosol)

2. UDP-N-acetylmuramoyl-L-alanyl-D-glutamate:(L)-meso-2,6-diaminoheptanedioate gamma-ligase (ADP-forming) (rxn02011_c), EC 6.3.2.13
   ATP + meso-2,6-Diaminopimelate + UDP-N-acetylmuramoyl-L-alanyl-D-glutamate => ADP + Phosphate + H+ + UDP-N-acetylmuramoyl-L-alanyl-D-gamma-glutamyl-meso-2-6-diaminopimelate  (cytosol)

3. UDP-N-acetylmuramoyl-L-alanyl-D-glutamyl-meso-2,6-diaminoheptanedioate:D-alanyl-D-alanine ligase(ADP-forming) (rxn03164_c), EC 6.3.2.10, 6.3.2.15
   ATP + Ala-Ala + UDP-N-acetylmuramoyl-L-alanyl-D-gamma-glutamyl-meso-2-6-diaminopimelate => ADP + Phosphate + H+ + UDP-N-acetylmuramoyl-L-alanyl-D-glutamyl-6-carboxy-L-lysyl-D-alanyl- D-alanine  (cytosol)